One subsystem of Path2Models BMID000000141661, a genome-scale metabolic model of Yersinia pseudotuberculosis serotype I (strain IP32953): 6 reactions and 12 genes.
The model assigns no subsystems; reactions are grouped by the KEGG pathway of their KEGG reaction, so a group may be only a fragment of its pathway. Arrows are two-way because the pipeline did not curate directions.

1. R03898, EC 4.2.1.35
   H2O + citraconate(2-) <-> D-erythro-3-methylmalate(2-)  (intracellular)
   Genes: YPTB0669 or YPTB0670

2. (2R,3S)-3-methylmalate:NAD+ oxidoreductase, EC 1.1.1.85, 1.1.1.n5
   NADH(2-) + CO(2) + 2-oxobutanoate <-> D-erythro-3-methylmalate(2-) + NAD(+)  (intracellular)
   Genes: YPTB0671

3. (R)-2-Methylmalate hydro-lyase, EC 4.2.1.35
   H2O + citraconate(2-) <-> D-citramalate(2-)  (intracellular)
   Genes: YPTB0669 or YPTB0670

4. pyruvate:pyruvate acetaldehydetransferase (decarboxylating), EC 2.2.1.6, 4.1.3.18
   H(+) + 2 pyruvate <-> CO(2) + 2-acetyllactate  (intracellular)
   Genes: YPTB0134 or YPTB0135 or YPTB0675 or YPTB0676 or YPTB2216 or YPTB2217

5. 4-hydroxy-4-methyl-2-oxoglutarate pyruvate-lyase (pyruvate-forming), EC 4.1.3.17
   2 pyruvate <-> 4-hydroxy-4-methyl-2-oxoglutarate(2-)  (intracellular)
   Genes: YPTB0078

6. Itaconate:CoA ligase (ADP-forming), EC 6.2.1.5
   CoA + itaconate(2-) + ATP <-> itaconyl-CoA(5-) + ADP + phosphate  (intracellular)
   Genes: YPTB1149 or YPTB1150

Genes: YPTB0669, YPTB0670, YPTB0671, YPTB0134, YPTB0135, YPTB0675, YPTB0676, YPTB2216, YPTB2217, YPTB0078, YPTB1149, YPTB1150

Subsystem: C5-Branched dibasic acid metabolism